Gut microbiome atlas model msp_0745: Fructose and mannose metabolism
Organism: Lachnospiraceae bacterium UBA7096 (metagenomic species pangenome msp_0745)
5 reactions.
The model file names no subsystems; reactions are grouped by the subsystem or pathway that their identifiers have in BiGG, VMH, KEGG or MetaCyc, so a group may be only a fragment of its pathway.

1. GTP:alpha-D-mannose-1-phosphate guanylyltransferase (rxn00641), EC 2.7.7.13
   GTP + D-Mannose1-phosphate <=> PPi + GDP-mannose  (cytosol)

2. ATP:D-allose 6-phosphotransferase (rxn02552), EC 2.7.1.55
   ATP + D-Allose => ADP + D-Allose 6-phosphate  (cytosol)

3. Protein-N(pai)-phosphohistidine:sugar N(pai)-phosphotransferase (rxn06348), EC 2.7.1.69
   H+ + D-Fructose + Protein N-pros-phosphohistidine => D-fructose-1-phosphate + Protein histidine  (cytosol)

4. ATP:D-fructose-1-phosphate 6-phosphotransferase (rxn01492), EC 2.7.1.56
   ATP + D-fructose-1-phosphate => ADP + D-fructose-1,6-bisphosphate  (cytosol)

5. D-Fructose 1-phosphate D-glyceraldehyde-3-phosphate-lyase (rxn01870), EC 4.1.2.13
   D-fructose-1-phosphate => Glycerone-phosphate + D-Glyceraldehyde  (cytosol)